One subsystem of EMBL GEMs Mycobacterium vanbaalenii PYR 1, a genome-scale metabolic model of Mycobacterium vanbaalenii PYR 1: 4 reactions and 10 genes.
The model file names no subsystems; reactions are grouped by the subsystem or pathway that their identifiers have in BiGG, VMH, KEGG or MetaCyc, so a group may be only a fragment of its pathway.

1. Isobutyryl-CoA mutase, EC 5.4.99.13
   Butanoyl-CoA ⇌ Isobutyryl-CoA  (cytosol)
   Genes: WP_011781415.1 and WP_011781416.1

2. Inositol 2-dehydrogenase, EC 1.1.1.18
   Myo-Inositol + NAD+ → H+ + NADH + 2-Inosose  (cytosol)
   Genes: WP_011768159.1 or WP_011777708.1 or WP_011781125.1 or WP_011781177.1

3. 3-oxoacid CoA-transferase (Succinyl-CoA: acetoacetate), EC 2.8.3.5
   Acetoacetate + Succinyl-CoA → Acetoacetyl-CoA + Succinate  (cytosol)
   Genes: WP_011782708.1 or (WP_011782037.1 and WP_011782038.1)

4. Pyruvate synthase
   CoA + Pyruvate + Ferredoxin (oxidized form 4:2) → Acetyl-CoA + CO2 + H+ + Ferredoxin (reduced form 4:2)  (cytosol)
   Genes: WP_041308024.1

Genes: WP_011781415.1, WP_011781416.1, WP_011768159.1, WP_011777708.1, WP_011781125.1, WP_011781177.1, WP_011782708.1, WP_011782037.1, WP_011782038.1, WP_041308024.1

Subsystem: Central Metabolism